One subsystem of 2420308.3 (emmamglass/PATHGENN), a genome-scale metabolic model of Streptococcus sp. FDAARGOS_520: 81 reactions and 77 genes.
The model file names no subsystems; reactions are grouped by the subsystem or pathway that their identifiers have in BiGG, VMH, KEGG or MetaCyc, so a group may be only a fragment of its pathway.
The model names genes by KEGG entries, such as mtun:MTUNDRAET4_3141. These are probably homologs, not this organism's own genes.

1. Adenylate Cyclase, Nucleus, EC 4.6.1.1
   ATP → cAMP + PPi + H+  (cytosol)
   Genes: mtun:MTUNDRAET4_3141 or bof:FQV39_14950 or ter:Tery_3412 or dfl:DFE_0830 or arp:NIES39_E02730 or moc:BB934_28650 or rga:RGR602_CH00817 or aba:Acid345_2395 or lfs:HFV01_24045

2. Guanylate Cyclase, Nucleus, EC 4.6.1.1, 4.6.1.2
   GTP → cGMP + PPi + H+  (cytosol)
   Genes: mtun:MTUNDRAET4_3141 or bof:FQV39_14950 or ter:Tery_3412 or dfl:DFE_0830 or arp:NIES39_E02730 or moc:BB934_28650 or rga:RGR602_CH00817 or aba:Acid345_2395 or lfs:HFV01_24045

3. 1-(5'-Phosphoribosyl)-5-Amino-4-Imidazolecarboxamide:Pyrophosphate Phosphoribosyltransferase, EC 2.4.2.7
   5-Amino-4-imidazolecarboxyamide + PRPP → AICAR + PPi + H+  (cytosol)
   Genes: sag:SAG1205 or syf:Synpcc7942_2454

4. 6-N-(1,2-Dicarboxyethyl)Amp Amp-Lyase, EC 4.3.2.2
   SAICAR ⇌ Fumarate + AICAR  (cytosol)
   Genes: sag:SAG0047

5. 6-N-(1,2-dicarboxyethyl)AMP AMP-lyase, EC 4.3.2.2
   Adenylosuccinate ⇌ AMP + Fumarate  (cytosol)
   Genes: sag:SAG0047

6. 10-Formyltetrahydrofolate:5'-phosphoribosyl-5-amino-4-, EC 2.1.2.3
   10-Formyltetrahydrofolate + AICAR ⇌ FAICAR + Tetrahydrofolate  (cytosol)
   Genes: sag:SAG0030

7. Phosphoribosylglycinamide Formyltransferase, EC 2.1.2.2
   10-Formyltetrahydrofolate + GAR ⇌ H+ + Tetrahydrofolate + N-Formyl-GAR  (cytosol)
   Genes: sag:SAG0028

8. Phosphoribosylformylglycinamidine Synthase, EC 6.3.5.3
   H2O + ATP + L-Glutamine + N-Formyl-GAR → ADP + Phosphate + L-Glutamate + H+ + 5'-Phosphoribosylformylglycinamidine  (cytosol)
   Genes: sag:SAG0025

9. Phosphoribosylformylglycinamidine Cyclo-Ligase, EC 6.3.3.1
   5'-Phosphoribosylformylglycinamidine + ATP ⇌ AIR + ADP + Phosphate + H+  (cytosol)
   Genes: erm:EYR00_11420 or sag:SAG0027 or bpro:PMF13cell1_05378

10. 5-Amino-1-(5-Phospho-D-Ribosyl)Imidazole:Carbon-Dioxide Ligase (Adp-Forming), EC 6.3.4.18
   ATP + H2CO3 + AIR → 5-phosphoribosyl-5-carboxyaminoimidazole + ADP + Phosphate + 2 H+  (cytosol)
   Genes: sag:SAG0045

11. IMP 1,2-hydrolase (decyclizing), EC 2.1.2.3, 3.5.4.10
   FAICAR → H2O + IMP  (cytosol)
   Genes: sag:SAG0030

12. 5'-AMP nucleotidase, EC 3.1.3.5, 3.1.3.99
   IMP + H2O ⇌ Inosine + Phosphate  (cytosol)
   Genes: bih:BIP78_1623 or blh:BaLi_c34950 or paee:R70331_06225 or sak:SAK_1364 or llm:llmg_0192

13. Adenosine Deaminase, EC 3.5.4.4
   H2O + H+ + Adenosine ⇌ NH3 + Inosine  (cytosol)
   Genes: sag:SAG0538

14. Inosinase, EC 3.2.2.1, 3.2.2.2
   H2O + Inosine ⇌ HYXN + beta-D-Ribofuranose  (cytosol)
   Genes: sag:SAG0528

15. Inosine:Phosphate Alpha-D-Ribosyltransferase, EC 2.4.2.1, 2.4.2.15
   HYXN + Ribose 1-phosphate → Phosphate + Inosine  (cytosol)
   Genes: sag:SAG1178 or sag:SAG1180

16. Deoxyinosine:orthophosphate ribosyltransferase, EC 2.4.2.1, 2.4.2.4
   HYXN + deoxyribose-1-phosphate → Deoxyinosine + Phosphate  (cytosol)
   Genes: sag:SAG1178 or sag:SAG1180

17. Deoxyadenosine Aminohydrolase, EC 3.5.4.4
   H2O + H+ + Deoxyadenosine ⇌ NH3 + Deoxyinosine  (cytosol)
   Genes: sag:SAG0538

18. Hypoxanthine Phosphoribosyltransferase, EC 2.4.2.8
   PRPP + HYXN → PPi + H+ + IMP  (cytosol)
   Genes: sag:SAG0015

19. IMP dehydrogenase, EC 1.1.1.205
   H2O + NAD + IMP ⇌ NADH + H+ + XMP  (cytosol)
   Genes: mvu:Metvu_1243 or acf:AciM339_0729 or sag:SAG2159

20. Xanthosine 5'-Phosphate Phosphohydrolase, EC 3.1.3.5
   XMP + H2O → Xanthosine + Phosphate  (cytosol)
   Genes: bih:BIP78_1623 or blh:BaLi_c34950 or paee:R70331_06225 or sak:SAK_1364 or llm:llmg_0192

21. RXN0-363, EC 3.2.2.1, 3.2.2.8
   H2O + Xanthosine ⇌ D-Ribose + XAN  (cytosol)
   Genes: sag:SAG0528

22. Xmp:Pyrophosphate Phosphoribosyltransferase, EC 2.4.2.22, 2.4.2.8
   XAN + PRPP → PPi + H+ + XMP  (cytosol)
   Genes: sag:SAG1086 or sag:SAG0015 or jep:BW721_03230

23. Gmp Synthetase, EC 6.3.4.1, 6.3.5.2
   ATP + NH3 + XMP → PPi + AMP + 3 H+ + GMP  (cytosol)
   Genes: sag:SAG0967

24. 5'-AMP nucleotidase, EC 3.1.3.5
   H2O + GMP ⇌ Guanosine + Phosphate  (cytosol)
   Genes: bih:BIP78_1623 or blh:BaLi_c34950 or paee:R70331_06225 or sak:SAK_1364 or llm:llmg_0192

25. Guanosine ribohydrolase, EC 3.2.2.1
   H2O + Guanosine ⇌ Guanine + beta-D-Ribofuranose  (cytosol)
   Genes: sag:SAG0528

26. Diphosphate 5-Phospho-Alpha-D-Ribosyltransferase, EC 2.4.2.22, 2.4.2.7, 2.4.2.8
   Guanine + PRPP → GMP + PPi + H+  (cytosol)
   Genes: sag:SAG1205 or sag:SAG1086 or syf:Synpcc7942_2454 or sag:SAG0015 or jep:BW721_03230

27. Guanylate Kinase, EC 2.7.4.8
   ATP + H+ + GMP ⇌ ADP + GDP  (cytosol)
   Genes: sag:SAG0313

28. Inosine-5'-Phosphate:Nadp+ Oxidoreductase (Aminating), EC 1.6.6.8, 1.7.1.7
   NADPH + 2 H+ + GMP → NADP + NH3 + IMP  (cytosol)
   Genes: san:gbs1154

29. ADENYLOSUCCINATE-SYNTHASE-RXN, EC 6.3.4.4
   GTP + L-Aspartate + IMP → Phosphate + GDP + 2 H+ + Adenylosuccinate  (cytosol)
   Genes: sag:SAG1818

30. Deoxyguanosine:orthophosphate ribosyltransferase, EC 2.4.2.1, 2.4.2.4
   Guanine + deoxyribose-1-phosphate → Phosphate + Deoxyguanosine  (cytosol)
   Genes: sag:SAG1178 or sag:SAG1180

31. Purine Nucleoside Phosphorylase, EC 2.4.2.1, 2.4.2.15
   Guanine + Ribose 1-phosphate → Phosphate + Guanosine  (cytosol)
   Genes: sag:SAG1178 or sag:SAG1180

32. N-Ribosyladenine Ribohydrolase, EC 3.2.2.1, 3.2.2.7
   H2O + Adenosine ⇌ Adenine + beta-D-Ribofuranose  (cytosol)
   Genes: sag:SAG0528

33. ADENPRIBOSYLTRAN-RXN, EC 2.4.2.7, 2.4.2.8
   Adenine + PRPP → PPi + AMP + H+  (cytosol)
   Genes: sag:SAG1205 or syf:Synpcc7942_2454 or sag:SAG0015

34. Purine Nucleoside Phosphorylase, EC 2.4.2.1
   Phosphate + Adenosine ⇌ Adenine + Ribose 1-phosphate  (cytosol)
   Genes: sag:SAG1178 or sag:SAG1180

35. Deoxyadenosine:orthophosphate ribosyltransferase, EC 2.4.2.1
   Adenine + deoxyribose-1-phosphate → Phosphate + Deoxyadenosine  (cytosol)
   Genes: sag:SAG1178 or sag:SAG1180

36. ATP:deoxyadenosine 5'-phosphotransferase, EC 2.7.1.76
   ATP + Deoxyadenosine ⇌ ADP + H+ + dAMP  (cytosol)
   Genes: ldb:Ldb2196

37. 2'-Deoxyadenosine 5'-monophosphate phosphohydrolase, EC 3.1.3.5
   dAMP + H2O → Deoxyadenosine + Phosphate  (cytosol)
   Genes: bih:BIP78_1623 or blh:BaLi_c34950 or paee:R70331_06225 or sak:SAK_1364 or llm:llmg_0192

38. Atp:Damp Phosphotransferase, EC 2.7.4.11, 2.7.4.3
   ATP + H+ + dAMP ⇌ ADP + dADP  (cytosol)
   Genes: sag:SAG0079

39. dATP:pyruvate 2-O-phosphotransferase, EC 2.7.1.40
   dADP + Phosphoenolpyruvate + H+ ⇌ dATP + Pyruvate  (cytosol)
   Genes: sag:SAG0941

40. GTP:pyruvate 2-O-phosphotransferase, EC 2.7.1.40
   GDP + Phosphoenolpyruvate + H+ ⇌ Pyruvate + GTP  (cytosol)
   Genes: sag:SAG0941

41. dATP:pyruvate O2-phosphotransferase, EC 2.7.1.40
   dGDP + Phosphoenolpyruvate + H+ ⇌ dGTP + Pyruvate  (cytosol)
   Genes: sag:SAG0941

42. Dgdp Phosphotransferase, EC 2.7.4.6
   ATP + dGDP ⇌ ADP + dGTP  (cytosol)
   Genes: sag:SAG0905

43. 2'-Deoxyguanosine 5'-triphosphate diphosphohydrolase, EC 3.6.1.-, 3.6.1.19
   H2O + dGTP → PPi + 2 H+ + dGMP  (cytosol)
   Genes: ntr:B0W44_04475 or sag:SAG1599

44. 2'-Deoxyguanosine 5'-monophosphate phosphohydrolase, EC 3.1.3.5
   dGMP + H2O → Deoxyguanosine + Phosphate  (cytosol)
   Genes: bih:BIP78_1623 or blh:BaLi_c34950 or paee:R70331_06225 or sak:SAK_1364 or llm:llmg_0192

45. Dgmp Phosphotransferase, EC 2.7.4.12, 2.7.4.8
   ATP + H+ + dGMP ⇌ ADP + dGDP  (cytosol)
   Genes: sag:SAG0313

46. 2'-Deoxyguanosine 5'-diphosphate:oxidized-thioredoxin, EC 1.17.4.1
   GDP + trdrd ⇌ H2O + dGDP + trdox  (cytosol)
   Genes: jpo:G7058_09485 or sag:SAG0420 or sag:SAG0418 or sag:SAG0819 or abi:Aboo_1160 or sag:SAG0818

47. 2'-Deoxyadenosine 5'-diphosphate:oxidized-thioredoxin, EC 1.17.4.1
   ADP + trdrd ⇌ H2O + dADP + trdox  (cytosol)
   Genes: jpo:G7058_09485 or sag:SAG0420 or sag:SAG0418 or sag:SAG0819 or abi:Aboo_1160 or sag:SAG0818

48. Dadp Phosphotransferase, EC 2.7.4.6
   ATP + dADP ⇌ ADP + dATP  (cytosol)
   Genes: sag:SAG0905

49. 2'-Deoxyadenosine 5'-Triphosphate:Oxydized-Thioredoxin 2'-Oxidoreductase, EC 1.17.4.2
   ATP + trdrd ⇌ H2O + dATP + trdox  (cytosol)
   Genes: cst:CLOST_2257

50. 2'-Deoxyguanosine 5'-Triphosphate:Oxydized-Thioredoxin 2'-Oxidoreductase, EC 1.17.4.2
   GTP + trdrd ⇌ H2O + dGTP + trdox  (cytosol)
   Genes: cst:CLOST_2257

51. Xanthosine:Orthophosphate Ribosyltransferase, EC 2.4.2.-, 2.4.2.1
   XAN + Ribose 1-phosphate → Phosphate + Xanthosine  (cytosol)
   Genes: sag:SAG1178 or sag:SAG1180

52. GMP synthase, EC 6.3.5.2
   H2O + ATP + L-Glutamine + XMP → PPi + AMP + L-Glutamate + 3 H+ + GMP  (cytosol)
   Genes: sag:SAG0967

53. Adp-Ribose Pyrophosphatase, EC 3.6.1.-, 3.6.1.13, 3.6.1.21
   ADPribose + H2O → AMP + 2 H+ + ribose-5-phosphate  (cytosol)
   Genes: sula:BFU36_10370 or sag:SAG1537

54. 3.6.4.9-RXN, EC 3.6.1.15, 3.6.1.3, 3.6.1.5
   H2O + ATP → ADP + Phosphate + H+  (cytosol)
   Genes: sag:SAG0385 or saf:SULAZ_1426 or gfo:GFO_1184 or gps:C427_1952

55. Gtp Diphosphokinase, EC 2.7.6.5
   ATP + GTP ⇌ AMP + 2 H+ + Guanosine 5'-triphosphate,3'-diphosphate  (cytosol)
   Genes: sagt:GBSCOH1_1189 or sag:SAG1095 or lai:LAC30SC_07970 or sag:SAG1940

56. Guanosine-5'-Triphosphate,3'-Diphosphate Pyrophosphatase, EC 3.6.1.11, 3.6.1.40
   Guanosine 5'-triphosphate,3'-diphosphate + H2O → Guanosine 3',5'-bis(diphosphate) + Phosphate + H+  (cytosol)
   Genes: tav:G4V39_10830

57. Guanosine-3',5'-bis(diphosphate) 3'-pyrophosphohydrolase, EC 3.1.7.2
   H2O + Guanosine 3',5'-bis(diphosphate) → PPi + GDP  (cytosol)
   Genes: sag:SAG1940

58. Sulfate Adenylyltransferase, EC 2.7.7.4
   APS + PPi → Sulfate + ATP  (cytosol)
   Genes: xau:Xaut_1400 or mym:A176_004709 or gur:Gura_3828 or rpd:RPD_1153 or cfm:BJL90_12025 or fer:FNB15_04195

59. Adenylylsulfate Kinase, EC 2.7.1.25
   ATP + APS ⇌ 3-phosphoadenylylsulfate + ADP + H+  (cytosol)
   Genes: xau:Xaut_1400 or mym:A176_004709 or gur:Gura_3828 or rpd:RPD_1153 or cfm:BJL90_12025 or fer:FNB15_04195

60. 5'-Nucleotidase, EC 3.1.3.5
   H2O + AMP → Adenosine + Phosphate  (cytosol)
   Genes: bih:BIP78_1623 or blh:BaLi_c34950 or paee:R70331_06225 or sak:SAK_1364 or llm:llmg_0192

61. ATP:carbamate phosphotransferase, EC 2.7.2.2
   ADP + 2 H+ + Carbamoylphosphate → ATP + CO2 + NH3  (cytosol)
   Genes: sag:SAG2125 or sag:SAG2167

62. 5-carboxyamino-1-(5-phospho-D-ribosyl)imidazole carboxymutase, EC 5.4.99.18
   5'-Phosphoribosyl-4-carboxy-5-aminoimidazole → 5-phosphoribosyl-5-carboxyaminoimidazole + H+  (cytosol)
   Genes: sag:SAG0044

63. Adenylokinase, EC 2.7.4.3
   ATP + AMP + H+ ⇌ 2 ADP  (cytosol)
   Genes: sag:SAG0079

64. 2',3'-Cyclic GMP 3'-nucleotidohydrolase, EC 3.1.4.16
   2',3'-Cyclic GMP + H2O ⇌ Gp + H+  (cytosol)
   Genes: sag:SAG1941

65. 3'-nucleotidase (GMP), EC 3.1.3.6
   H2O + Gp → Phosphate + Guanosine  (cytosol)
   Genes: sag:SAG1941

66. 2',3'-Cyclic AMP 3'-nucleotidohydrolase, EC 3.1.4.16
   2',3'-Cyclic AMP + H2O ⇌ 3'-AMP + H+  (cytosol)
   Genes: sag:SAG1941

67. 3'-Adenosine monophosphate phosphohydrolase, EC 3.1.3.6
   H2O + 3'-AMP → Phosphate + Adenosine  (cytosol)
   Genes: sag:SAG1941

68. ATP:IDP phosphotransferase, EC 2.7.4.6
   ATP + IDP ⇌ ADP + ITP  (cytosol)
   Genes: sag:SAG0905

69. Inosine 5'-triphosphate pyrophosphohydrolase, EC 3.6.1.-, 3.6.1.19, 3.6.1.8
   H2O + ITP → PPi + 2 H+ + IMP  (cytosol)
   Genes: ntr:B0W44_04475 or sag:SAG1599

70. ATP:ADP phosphatransferase
   →
   Genes: sag:SAG0905 Closed in the default model.

71. Gdp Phosphotransferase, EC 2.7.4.6
   ATP + GDP ⇌ ADP + GTP  (cytosol)
   Genes: sag:SAG0905

72. Atp:Didp Phosphotransferase, EC 2.7.4.6
   dIDP + ATP ⇌ dITP + ADP  (cytosol)
   Genes: sag:SAG0905

73. 2'-Deoxyinosine-5'-triphosphate pyrophosphohydrolase, EC 3.6.1.-, 3.6.1.19
   H2O + dITP → dIMP + PPi + 2 H+  (cytosol)
   Genes: ntr:B0W44_04475 or sag:SAG1599

74. XTP pyrophosphohydrolase, EC 3.6.1.-, 3.6.1.19, 3.6.1.66
   XTP + H2O → PPi + 2 H+ + XMP  (cytosol)
   Genes: ntr:B0W44_04475 or sag:SAG1599

75. GTP diphosphohydrolase (diphosphate-forming), EC 3.6.1.19, 3.6.1.8
   H2O + GTP → PPi + 2 H+ + GMP  (cytosol)
   Genes: ntr:B0W44_04475 or sag:SAG1599

76. Phosphoribosylaminoimidazole-Succinocarboxamide Synthetase, EC 6.3.2.6
   ATP + L-Aspartate + 5'-Phosphoribosyl-4-carboxy-5-aminoimidazole → ADP + Phosphate + 2 H+ + SAICAR  (cytosol)
   Genes: sag:SAG0024

77. Urate,Nadh:Oxygen Oxidoreductase (5-Hydroxyisourate Forming), EC 1.14.13.113
   Urate + NADH + O2 + H+ → 5-Hydroxyisourate + H2O + NAD  (cytosol)
   Genes: kgy:EHF36_08190

78. APS:ATP adenylyltransferase, EC 2.7.7.53
   ATP + APS → AppppA + Sulfate + H+  (cytosol)
   Genes: cef:CE0265

79. ADP:ATP adenylyltransferase, EC 2.7.7.53
   ATP + ADP → Phosphate + H+ + AppppA  (cytosol)
   Genes: cef:CE0265

80. Glutamine Ribosylpyrophosphate 5-Phosphate Amidotransferase, EC 2.4.2.14
   H2O + L-Glutamine + PRPP → PPi + L-Glutamate + H+ + 5-Phosphoribosylamine  (cytosol)
   Genes: sag:SAG0026

81. Phosphoribosylglycinamide Synthetase, EC 6.3.4.13
   5-Phosphoribosylamine + ATP + Glycine → ADP + Phosphate + H+ + GAR  (cytosol)
   Genes: sag:SAG0043

Subsystem: Purine metabolism